# Cardiolipin Biosynthesis CL(i-14:0/19:0/i-20:0/22:0) (PW247481)

Organism: Homo sapiens
Category: Metabolic

## Description
Cardiolipin (CL) is an important component of the inner mitochondrial membrane where it constitutes about 20% of the total lipid composition. It is essential for the optimal function of numerous enzymes that are involved in mitochondrial energy metabolism (Wikipedia). Cardiolipin biosynthesis occurs mainly in the mitochondria, but there also exists an alternative synthesis route for CDP-diacylglycerol that takes place in the endoplasmic reticulum. This second route may supplement this pathway. All membrane-localized enzymes are coloured dark green in the image. First, dihydroxyacetone phosphate (or glycerone phosphate) from glycolysis is used by the cytosolic enzyme glycerol-3-phosphate dehydrogenase [NAD(+)] to synthesize sn-glycerol 3-phosphate. Second, the mitochondrial outer membrane enzyme glycerol-3-phosphate acyltransferase esterifies an acyl-group to the sn-1 position of sn-glycerol 3-phosphate to form 1-acyl-sn-glycerol 3-phosphate (lysophosphatidic acid or LPA). Third, the enzyme 1-acyl-sn-glycerol-3-phosphate acyltransferase converts LPA into phosphatidic acid (PA or 1,2-diacyl-sn-glycerol 3-phosphate) by esterifying an acyl-group to the sn-2 position of the glycerol backbone. PA is then transferred to the inner mitochondrial membrane to continue cardiolipin synthesis. Fourth, magnesium-dependent phosphatidate cytidylyltransferase catalyzes the conversion of PA into CDP-diacylglycerol. Fifth, CDP-diacylglycerol--glycerol-3-phosphate 3-phosphatidyltransferase synthesizes phosphatidylglycerophosphate (PGP). Sixth, phosphatidylglycerophosphatase and protein-tyrosine phosphatase dephosphorylates PGP to form phosphatidylglycerol (PG). Last, cardiolipin synthase catalyzes the synthesis of cardiolipin by transferring a phosphatidyl group from a second CDP-diacylglycerol to PG. It requires a divalent metal cation cofactor.

## Reactions among these elements
1. Dihydroxyacetone phosphate + NADH => Glycerol 3-phosphate + NAD; catalyst: Glycerol-3-phosphate dehydrogenase [NAD(+)], cytoplasmic (GPD1)
2. Isotetradecanoyl-CoA + Glycerol 3-phosphate => Coenzyme A + LysoPA(i-14:0/0:0); catalyst: Glycerol-3-phosphate acyltransferase (GPAM)

## Proteins
Glycerol-3-phosphate dehydrogenase [NAD(+)], cytoplasmic (GPD1, P21695); 1-Acyl-sn-glycerol-3-phosphate acyltransferase epsilon (AGPAT5, Q9NUQ2); Phosphatidate cytidylyltransferase 2 (CDS2, O95674); CDP-diacylglycerol--glycerol-3-phosphate 3-phosphatidyltransferase, mitochondrial (PGS1, Q32NB8); Phosphatidylglycerophosphatase and protein-tyrosine phosphatase 1 (PTPMT1, Q8WUK0); Cardiolipin synthase (CRLS1, Q9UJA2); Glycerol-3-phosphate acyltransferase

## Genes in the diagram
GPAM

## Metabolites
Coenzyme A; Cytidine monophosphate; Cytidine triphosphate; Dihydroxyacetone phosphate; Glycerol 3-phosphate; Hydrogen Ion; Isotetradecanoyl-CoA; LysoPA(i-14:0/0:0); NAD; NADH; Nonadecanoyl-CoA; PG(16:0/16:0); Phosphate; Pyrophosphate; Water

## References
PMID 16678169, PMID 21173190, PMID 22409430, PMID 18238778, PMID 16460752